Transport [vm, gm] in Saccharomyces cerevisiae S288C
Subsystem of The Consensus Genome-Scale Metabolic Model of Yeast (hongzhonglu/digital_cell_course), a genome-scale metabolic model of Saccharomyces cerevisiae S288C. It holds 8 reactions.

1. 1-phosphatidyl-1D-myo-inositol 3-phosphate (1-16:0, 2-16:1) transport, vacuolar membrane-Golgi membrane (r_3941)
   1-phosphatidyl-1D-myo-inositol 3-phosphate (1-16:0, 2-16:1) [vacuolar membrane] <=> 1-phosphatidyl-1D-myo-inositol 3-phosphate (1-16:0, 2-16:1) [Golgi membrane]

2. 1-phosphatidyl-1D-myo-inositol 3-phosphate (1-16:1, 2-16:1) transport, vacuolar membrane-Golgi membrane (r_3942)
   1-phosphatidyl-1D-myo-inositol 3-phosphate (1-16:1, 2-16:1) [vacuolar membrane] <=> 1-phosphatidyl-1D-myo-inositol 3-phosphate (1-16:1, 2-16:1) [Golgi membrane]

3. 1-phosphatidyl-1D-myo-inositol 3-phosphate (1-18:0, 2-16:1) transport, vacuolar membrane-Golgi membrane (r_3943)
   1-phosphatidyl-1D-myo-inositol 3-phosphate (1-18:0, 2-16:1) [vacuolar membrane] <=> 1-phosphatidyl-1D-myo-inositol 3-phosphate (1-18:0, 2-16:1) [Golgi membrane]

4. 1-phosphatidyl-1D-myo-inositol 3-phosphate (1-18:1, 2-16:1) transport, vacuolar membrane-Golgi membrane (r_3944)
   1-phosphatidyl-1D-myo-inositol 3-phosphate (1-18:1, 2-16:1) [vacuolar membrane] <=> 1-phosphatidyl-1D-myo-inositol 3-phosphate (1-18:1, 2-16:1) [Golgi membrane]

5. 1-phosphatidyl-1D-myo-inositol 3-phosphate (1-16:0, 2-18:1) transport, vacuolar membrane-Golgi membrane (r_3945)
   1-phosphatidyl-1D-myo-inositol 3-phosphate (1-16:0, 2-18:1) [vacuolar membrane] <=> 1-phosphatidyl-1D-myo-inositol 3-phosphate (1-16:0, 2-18:1) [Golgi membrane]

6. 1-phosphatidyl-1D-myo-inositol 3-phosphate (1-16:1, 2-18:1) transport, vacuolar membrane-Golgi membrane (r_3946)
   1-phosphatidyl-1D-myo-inositol 3-phosphate (1-16:1, 2-18:1) [vacuolar membrane] <=> 1-phosphatidyl-1D-myo-inositol 3-phosphate (1-16:1, 2-18:1) [Golgi membrane]

7. 1-phosphatidyl-1D-myo-inositol 3-phosphate (1-18:0, 2-18:1) transport, vacuolar membrane-Golgi membrane (r_3947)
   1-phosphatidyl-1D-myo-inositol 3-phosphate (1-18:0, 2-18:1) [vacuolar membrane] <=> 1-phosphatidyl-1D-myo-inositol 3-phosphate (1-18:0, 2-18:1) [Golgi membrane]

8. 1-phosphatidyl-1D-myo-inositol 3-phosphate (1-18:1, 2-18:1) transport, vacuolar membrane-Golgi membrane (r_3948)
   1-phosphatidyl-1D-myo-inositol 3-phosphate (1-18:1, 2-18:1) [vacuolar membrane] <=> 1-phosphatidyl-1D-myo-inositol 3-phosphate (1-18:1, 2-18:1) [Golgi membrane]